Glycine and Serine Metabolism in Anaerotruncus colihominis DSM 17241
Subsystem of Anaerotruncus colihominis DSM 17241 (cgj-tang/MAMBO_MCMC_run), a genome-scale metabolic model of Anaerotruncus colihominis DSM 17241. It holds 5 reactions and 3 genes.
The model file names no subsystems; reactions are grouped by the subsystem or pathway that their identifiers have in BiGG, VMH, KEGG or MetaCyc, so a group may be only a fragment of its pathway.

1. phosphoserine transaminase (PSERT), EC 2.6.1.52
   3-phosphonatooxypyruvate(3-) + L-glutamate(1-) → 2-Oxoglutarate + O-Phospho-L-serine  (cytosol)
   Genes: 445972.6.peg.320

2. phosphoserine phosphatase (L-serine) (PSP_L), EC 3.1.3.3
   H2O + O-Phospho-L-serine → phosphate + L-serine  (cytosol)

3. glycine hydroxymethyltransferase, reversible (GHMT2r), EC 2.1.2.1
   L-serine + 5,6,7,8-Tetrahydrofolate ⇌ Glycine + H2O + 5,10-Methylenetetrahydrofolate  (cytosol)
   Genes: 445972.6.peg.22

4. d_Serine deaminase (SERD_D), EC 4.3.1.18
   D-serine → Ammonium + pyruvate  (cytosol)
   Genes: 0000000.0.peg.729

5. L-threonine dehydrogenase (THRD), EC 1.1.1.103
   NAD+ + L-threonine → L-2-amino-3-oxobutanoic acid + H+ + NADH  (cytosol)

Genes: 445972.6.peg.22, 445972.6.peg.320, 0000000.0.peg.729